Pathway: Mismatch repair - Microbulbifer sp. GL-2
KEGG pathway micz03430
Organism: Microbulbifer sp. GL-2 (Prokaryotes > Bacteria > other Gammaproteobacteria > Microbulbifer)
The steps and any description are KEGG's general ones. This genome's genes are matched to them by orthology.
Class: Genetic Information Processing > Replication and repair

DNA mismatch repair (MMR) is a highly conserved biological pathway that plays a key role in maintaining genomic stability. MMR corrects DNA mismatches generated during DNA replication, thereby preventing mutations from becoming permanent in dividing cells. MMR also suppresses homologous recombination and was recently shown to play a role in DNA damage signaling. Defects in MMR are associated with genome-wide instability, predisposition to certain types of cancer including HNPCC, resistance to certain chemotherapeutic agents, and abnormalities in meiosis and sterility in mammalian systems. The Escherichia coli MMR pathway has been extensively studied and is well characterized. In E. coli, the mismatch-activated MutS-MutL-ATP complex licenses MutH to incise the nearest unmethylated GATC sequence. UvrD and an exonuclease generate a gap. This gap is filled by pol III and DNA ligase. The GATC sites are then methylated by Dam. Several human MMR proteins have been identified based on their homology to E. coli MMR proteins. These include human homologs of MutS and MutL. Although E. coli MutS and MutL proteins are homodimers, human MutS and MutL homologs are heterodimers. The role of hemimethylated dGATC sites as a signal for strand discrimination is not conserved from E. coli to human. Human MMR is presumed to be nick-directed in vivo, and is thought to discriminate daughter and template strands using a strand-specific nick.

Genes
  mutS (GL2_25440): DNA mismatch repair protein MutS [K03555]
  mutL (GL2_10990): DNA mismatch repair protein MutL [K03572]
  GL2_41590: DNA helicase [K03657; EC 5.6.2.4]
  uvrD (GL2_14210): DNA helicase [K03657; EC 5.6.2.4]
  sbcB (GL2_04050): exodeoxyribonuclease I [K01141; EC 3.1.11.1]
  xseA (GL2_01330): exodeoxyribonuclease 7 large subunit [K03601; EC 3.1.11.6]
  xseB (GL2_19590): exodeoxyribonuclease 7 small subunit [K03602; EC 3.1.11.6]
  GL2_00710: single-stranded-DNA-specific exonuclease RecJ [K07462; EC 3.1.-.-]
  ssb (GL2_08050): single-stranded DNA-binding protein [K03111]
  dnaE (GL2_26840): DNA polymerase III subunit alpha [K02337; EC 2.7.7.7]
  dnaN (GL2_13690): DNA polymerase III subunit beta [K02338; EC 2.7.7.7]
  dnaX (GL2_05830): DNA polymerase III subunit gamma/tau [K02343; EC 2.7.7.7]
  holA (GL2_22740): DNA polymerase III subunit delta [K02340; EC 2.7.7.7]
  holB (GL2_38310): DNA polymerase III subunit delta' [K02341; EC 2.7.7.7]
  dnaQ (GL2_29420): DNA polymerase III subunit epsilon [K02342; EC 2.7.7.7]
  holC (GL2_02960): DNA polymerase III subunit chi [K02339; EC 2.7.7.7]
  ligA (GL2_28910): DNA ligase [K01972; EC 6.5.1.2]
